The Consensus Genome-Scale Metabolic Model of Yeast (hongzhonglu/digital_cell_course): Galactose metabolism
Organism: Saccharomyces cerevisiae S288C
5 reactions and 2 genes.

reaction | equation | compartment | EC | gene rule | PMID
UTP-glucose-1-phosphate uridylyltransferase | D-glucose 1-phosphate + H+ + UTP <=> diphosphate + UDP-D-glucose | cytoplasm | 2.7.7.9 | YHL012W or UGP1 | 7588797
ATP:D-tagatose 6-phosphotransferase | ATP + D-tagatose => ADP + H+ + D-tagatofuranose 6-phosphate | cytoplasm | 2.7.1.101 | - | -
D-tagatose 6-phosphate 4-epimerase | D-tagatofuranose 6-phosphate <=> D-fructose 6-phosphate | cytoplasm | - | - | -
a-galactosidase (stachyose) | H2O + stachyose => D-galactose + raffinose | cytoplasm | 3.2.1.22 | - | -
stachyose synthase | sucrose + stachyose => 2 raffinose | cytoplasm | 2.4.1.- | - | -